EMBL GEMs Enhydrobacter aerosaccus ATCC 27094: Transport, extracellular
Organism: Enhydrobacter aerosaccus ATCC 27094
27 reactions and 14 genes.
The model file names no subsystems; reactions are grouped by the subsystem or pathway that their identifiers have in BiGG, VMH, KEGG or MetaCyc, so a group may be only a fragment of its pathway.

reaction | equation | compartment | EC | gene rule | PMID
ACALDt: Acetaldehyde reversible transport | Acetaldehyde [extracellular space] <=> Acetaldehyde [cytosol] | several | - | none (spontaneous) | -
ACNAMt2: N-acetylneuraminate proton symport | N-Acetylneuraminate [extracellular space] + H+ [extracellular space] => N-Acetylneuraminate [cytosol] + H+ [cytosol] | several | - | WP_085937492.1 or WP_085938262.1 | -
AKGt2r: 2 oxoglutarate reversible transport via symport | 2-Oxoglutarate [extracellular space] + H+ [extracellular space] <=> 2-Oxoglutarate [cytosol] + H+ [cytosol] | several | - | WP_085933662.1 | -
ARGt2r: L arganine reversible transport via proton symport | L-Arginine [extracellular space] + H+ [extracellular space] => L-Arginine [cytosol] + H+ [cytosol] | several | - | WP_085934500.1 | -
ASPt2_2: Aspartate transport via proton symport (2 H) | L-Aspartate [extracellular space] + 2 H+ [extracellular space] => L-Aspartate [cytosol] + 2 H+ [cytosol] | several | - | WP_085937411.1 | -
BZt: Benzoate transport (diffusion) | Benzoate [extracellular space] <=> Benzoate [cytosol] | several | - | none (spontaneous) | -
CO2t: CO2 transporter via diffusion | CO2 [extracellular space] <=> CO2 [cytosol] | several | - | none (spontaneous) | -
DCYTt2: Deoxycytidine transport in via proton symport | Deoxycytidine [extracellular space] + H+ [extracellular space] => Deoxycytidine [cytosol] + H+ [cytosol] | several | - | - | -
D_LACt2: D lactate transport via proton symport | H+ [extracellular space] + D-Lactate [extracellular space] <=> H+ [cytosol] + D-Lactate [cytosol] | several | - | WP_085936843.1 | -
ETHAt: Ethanolamine transport via diffusion  extracellular | Ethanolamine [extracellular space] <=> Ethanolamine [cytosol] | several | - | WP_085937420.1 | -
FUMt2_2: Fumarate transport via proton symport (2 H) | Fumarate [extracellular space] + 2 H+ [extracellular space] => Fumarate [cytosol] + 2 H+ [cytosol] | several | - | WP_085937411.1 | -
GLCt2: D-glucose transport in via proton symport | D-Glucose [extracellular space] + H+ [extracellular space] => D-Glucose [cytosol] + H+ [cytosol] | several | - | WP_085937323.1 | -
H2Ot: H2O transport via diffusion | H2O [extracellular space] <=> H2O [cytosol] | several | - | WP_085932257.1 (can also be spontaneous) | -
H2St | Hydrogen sulfide [extracellular space] <=> Hydrogen sulfide [cytosol] | several | - | none (spontaneous) | -
Kt2r: Potassium reversible transport  via proton symport | H+ [extracellular space] + Potassium [extracellular space] => H+ [cytosol] + Potassium [cytosol] | several | - | WP_085938015.1 | -
LCTSt: Lactose transport via proton symport | H+ [extracellular space] + Lactose [extracellular space] <=> H+ [cytosol] + Lactose [cytosol] | several | - | - | -
L_LACt2r: L lactate reversible transport via proton symport | H+ [extracellular space] + L-Lactate [extracellular space] <=> H+ [cytosol] + L-Lactate [cytosol] | several | - | WP_085933062.1 | -
MALt2_2: Malate transport via proton symport (2 H) | 2 H+ [extracellular space] + L-Malate [extracellular space] => 2 H+ [cytosol] + L-Malate [cytosol] | several | - | WP_085937411.1 | -
NH4t: Ammonia reversible transport | Ammonium [extracellular space] <=> Ammonium [cytosol] | several | - | none (spontaneous) | -
NOt: NO transport (diffusion) | Nitric oxide [extracellular space] <=> Nitric oxide [cytosol] | several | - | - | -
O2t: O2 transport  diffusion | O2 [extracellular space] <=> O2 [cytosol] | several | - | none (spontaneous) | -
PIt2r: Phosphate reversible transport via symport | H+ [extracellular space] + Phosphate [extracellular space] <=> H+ [cytosol] + Phosphate [cytosol] | several | - | WP_085932125.1 | -
PROt2r: L proline reversible transport via proton symport | H+ [extracellular space] + L-Proline [extracellular space] <=> H+ [cytosol] + L-Proline [cytosol] | several | - | WP_085933664.1 or WP_085937492.1 | -
PYRt2: Pyruvate transport in via proton symport | H+ [extracellular space] + Pyruvate [extracellular space] <=> H+ [cytosol] + Pyruvate [cytosol] | several | - | WP_085933062.1 | -
SPMDt3: Spermidine transport out via proton antiport | Spermidine [cytosol] + H+ [extracellular space] => H+ [cytosol] + Spermidine [extracellular space] | several | - | WP_085937925.1 | -
SUCCt2_2: Succinate transport via proton symport (2 H) | 2 H+ [extracellular space] + Succinate [extracellular space] => 2 H+ [cytosol] + Succinate [cytosol] | several | - | WP_085937411.1 | -
SUCCt2r: Succinate transport via proton symport | H+ [extracellular space] + Succinate [extracellular space] <=> H+ [cytosol] + Succinate [cytosol] | several | - | WP_085937411.1 | -